Mismatch repair - Erysipelothrix sp. Poltava
KEGG pathway erv03430
Organism: Erysipelothrix sp. Poltava (Prokaryotes > Bacteria > other Bacillota > Erysipelothrix)
Derived from the reference map by orthology, which does not show that the pathway is active here.
Only part of this genome's gene assignments is listed here.
Class: Genetic Information Processing > Replication and repair

## Genes
  ligA (MX850_04430): DNA ligase (NAD+) [K01972; EC 6.5.1.2]
  holA (MX850_12150): DNA polymerase III subunit delta [K02340; EC 2.7.7.7]
  mutL (MX850_06785): DNA mismatch repair protein MutL [K03572]
  xseB (MX850_02625): exodeoxyribonuclease VII small subunit [K03602; EC 3.1.11.6]
